One subsystem of AGORA2 Staphylococcus aureus subsp aureus VRS11b, a genome-scale metabolic model of Staphylococcus aureus subsp aureus VRS11b, version 2.01: 10 reactions and 10 genes.

1. glutamate-1-semialdehyde aminotransferase, EC 5.4.3.8
   L-Glutamate 1-semialdehyde ⇌ 5-Amino-4-oxopentanoate  (cytosol)
   Genes: MQW_RS14530 or MQW_RS13410
   MetaNetX MNXR2422

2. Porphobilinogen Synthase, EC 4.2.1.24
   2 5-Amino-4-oxopentanoate → 2 H2O + H+ + Porphobilinogen  (cytosol)
   Genes: MQW_RS13415
   Rhea 24067; KEGG R00036; MetaNetX MNXR103095

3. Hydroxymethylbilane Synthase, EC 2.5.1.61, 4.3.1.8
   H2O + 4 Porphobilinogen → Hydroxymethylbilane + 4 Ammonium  (cytosol)
   Genes: MQW_RS13425
   Rhea 13188; KEGG R00084; MetaNetX MNXR100658

4. Uroporphyrinogen-Iii Synthase, EC 4.2.1.75
   Hydroxymethylbilane → H2O + Uroporphyrinogen III  (cytosol)
   Genes: MQW_RS13420
   KEGG R03165; MetaNetX MNXR105139

5. Uroporphyrinogen Decarboxylase (Uroporphyrinogen Iii), EC 4.1.1.37
   4 H+ + Uroporphyrinogen III → 4 CO2 + Coproporphyrinogen III  (cytosol)
   Genes: MQW_RS14250
   KEGG R03197; MetaNetX MNXR105140

6. Coproporphyrinogen Oxidase (O2 Required), EC 1.3.3.3
   Coproporphyrinogen III + 2 H+ + O2 → 2 CO2 + 2 H2O + Protoporphyrinogen IX  (cytosol)
   Genes: MQW_RS13020
   Rhea 18260; KEGG R03220; MetaNetX MNXR96880

7. protoporphyrin hydrolase, EC 1.3.3.4
   3 O2 + 2 Protoporphyrinogen IX → 6 H2O + 2 Protoporphyrin  (cytosol)
   Genes: MQW_RS14240
   MetaNetX MNXR69777

8. Ferrochelatase, Cytosol
   Fe2+ + Protoporphyrin → 2 H+ + Protoheme  (cytosol)
   Genes: MQW_RS14245
   MetaNetX MNXR70157

9. Heme O synthase, EC 2.5.1.-
   Farnesyl diphosphate + H2O + Protoheme → Heme O + Diphosphate  (cytosol)
   Genes: MQW_RS10700
   MetaNetX MNXR83103

10. uroporphyrinogen decarboxylase (uroporphyrinogen I), EC 4.1.1.37
   UroporphyrinogenI + 4 H+ → 4 CO2 + Coproporphyrinogen I  (cytosol)
   Genes: MQW_RS14250
   MetaNetX MNXR5289

Genes: MQW_RS13020, MQW_RS14245, MQW_RS14530, MQW_RS13410, MQW_RS10700, MQW_RS13425, MQW_RS13415, MQW_RS14240, MQW_RS13420, MQW_RS14250

Subsystem: Heme synthesis